beta-1,4-D-mannosyl-N-acetyl-D-glucosamine degradation in Serinicoccus marinus
Subsystem of Serinicoccus-marinus (paromita98/RECONSTRUCTION-OF-GENOME-SCALE-METABOLIC-MODEL), a genome-scale metabolic model of Serinicoccus marinus. It holds 3 reactions and 1 gene.

- D-mannose-6-phosphate <-> D-fructose-6-phosphate in the cytosol. D-mannose-6-phosphate aldose-ketose-isomerase (EC 5.3.1.8), no gene assigned.
- D-mannose-6-phosphate <-> D-Mannose1-phosphate in the cytosol. D-Mannose 6-phosphate 1,6-phosphomutase (EC 5.4.2.8, 2.7.5.7), encoded by NZ_CP043808_1_888447_889832.
- D-mannose-6-phosphate <-> 6-O-phosphonato-beta-D-fructofuranose in the cytosol. D-mannose-6-phosphate aldose-ketose-isomerase (EC 5.3.1.8), no gene assigned.